iECH74115_1262 (pascalaldo/bigg_models_data): Transport, Outer Membrane Porin (part 2 of 2)
Organism: an organism or community that the file does not name
271 reactions and 6 genes.

reaction | equation | compartment | EC | gene rule | PMID
GLYC3Ptex: Glycerol-3-phosphate transport via diffusion (extracellular to periplasm) | Glycerol 3-phosphate [extracellular space] <=> Glycerol 3-phosphate [periplasm] | several | - | ECH74115_0286 or ECH74115_1090 or ECH74115_3353 | -
GLYCAtex: D-glycerate transport via diffusion (extracellular to periplasm) | (R)-Glycerate [extracellular space] <=> (R)-Glycerate [periplasm] | several | - | ECH74115_0286 or ECH74115_1090 or ECH74115_3353 | -
GLYCLTtex: glycolate transport via diffusion (extracellular to periplasm) | Glycolate [extracellular space] <=> Glycolate [periplasm] | several | - | ECH74115_0286 or ECH74115_1090 or ECH74115_3353 | -
GLYCtex: glycerol transport via diffusion (extracellular to periplasm) | Glycerol [extracellular space] <=> Glycerol [periplasm] | several | - | ECH74115_0286 or ECH74115_1090 or ECH74115_3353 | -
GLYtex: Glycine transport via diffusion (extracellular to periplasm) | Glycine [extracellular space] <=> Glycine [periplasm] | several | - | ECH74115_0286 or ECH74115_1090 or ECH74115_3353 | -
GMPtex: GMP transport via diffusion (extracellular to periplasm) | GMP [extracellular space] <=> GMP [periplasm] | several | - | ECH74115_3353 or ECH74115_0286 or ECH74115_1090 | -
GSNtex: guanosine transport via diffusion (extracellular to periplasm) | Guanosine [extracellular space] <=> Guanosine [periplasm] | several | - | ECH74115_0286 or ECH74115_1090 or ECH74115_3353 | -
GTHOXtex: glutathione (ox) transport via diffusion (extracellular to periplasm) | Oxidized glutathione [extracellular space] <=> Oxidized glutathione [periplasm] | several | - | ECH74115_0286 or ECH74115_1090 or ECH74115_3353 | -
GTHRDtex: glutathione transport via diffusion (extracellular to periplasm) | Reduced glutathione [extracellular space] <=> Reduced glutathione [periplasm] | several | - | ECH74115_0286 or ECH74115_1090 or ECH74115_3353 | -
GTPtex: GTP transport via diffusion (extracellular to periplasm) | GTP [extracellular space] <=> GTP [periplasm] | several | - | ECH74115_0286 or ECH74115_1090 or ECH74115_3353 | -
H2O2tex: hydrogen peroxide transport via diffusion (external) | Hydrogen peroxide [extracellular space] <=> Hydrogen peroxide [periplasm] | several | - | ECH74115_0286 or ECH74115_1090 or ECH74115_3353 | -
H2Otex: H2O transport via diffusion (extracellular to periplasm) | H2O [extracellular space] <=> H2O [periplasm] | several | - | ECH74115_1121 or ECH74115_5321 or ECH74115_3353 or ECH74115_0286 or ECH74115_1964 or ECH74115_1090 (can also be spontaneous) | -
H2Stex: h2s transport via diffusion (extracellular to periplasm) | Hydrogen sulfide [extracellular space] <=> Hydrogen sulfide [periplasm] | several | - | ECH74115_0286 or ECH74115_1090 or ECH74115_3353 | -
H2tex: hydrogen transport via diffusion (extracellular to periplasm) | H2 [extracellular space] <=> H2 [periplasm] | several | - | ECH74115_0286 or ECH74115_1090 or ECH74115_3353 | -
HCINNMtex: 3-hydroxycinnamic acid transport via diffusion (extracellular to periplasm) | 3-hydroxycinnamic acid [extracellular space] <=> 3-hydroxycinnamic acid [periplasm] | several | - | ECH74115_0286 or ECH74115_1090 or ECH74115_3353 | -
HG2tex: mercury (Hg+2) transport via diffusion (extracellular to periplasm) | Hg2+ [extracellular space] <=> Hg2+ [periplasm] | several | - | ECH74115_0286 or ECH74115_1090 or ECH74115_3353 | -
HIStex: L-histidine transport via diffusion (extracellular to periplasm) | L-Histidine [extracellular space] <=> L-Histidine [periplasm] | several | - | ECH74115_0286 or ECH74115_1090 or ECH74115_3353 | -
HOMtex: L-homoserine transport via diffusion (extracellular to periplasm) | L-Homoserine [extracellular space] <=> L-Homoserine [periplasm] | several | - | ECH74115_0286 or ECH74115_1090 or ECH74115_3353 | -
HPPPNtex: 3-(3-hydroxyphenyl)propionate transport via diffusion (extracellular to periplasm) | 3-(3-hydroxy-phenyl)propionate [extracellular space] <=> 3-(3-hydroxy-phenyl)propionate [periplasm] | several | - | ECH74115_1090 or ECH74115_3353 or ECH74115_0286 | -
HXAtex: Hexanoate transport via diffusion (extracellular to periplasm) | Hexanoate (n-C6:0) [extracellular space] <=> Hexanoate (n-C6:0) [periplasm] | several | - | ECH74115_3353 or ECH74115_0286 or ECH74115_1090 | -
HYXNtex: Hypoxanthine transport via diffusion (extracellular to periplasm) | Hypoxanthine [extracellular space] <=> Hypoxanthine [periplasm] | several | - | ECH74115_0286 or ECH74115_1090 or ECH74115_3353 | -
Htex: proton transport via diffusion (extracellular to periplasm) | H+ [extracellular space] <=> H+ [periplasm] | several | - | ECH74115_1090 or ECH74115_3353 or ECH74115_0286 | -
IDONtex: L-idonate transport via diffusion (extracellular to periplasm) | L-Idonate [extracellular space] <=> L-Idonate [periplasm] | several | - | ECH74115_0286 or ECH74115_1090 or ECH74115_3353 | -
ILEtex: L-isoleucine transport via diffusion (extracellular to periplasm) | L-Isoleucine [extracellular space] <=> L-Isoleucine [periplasm] | several | - | ECH74115_0286 or ECH74115_1090 or ECH74115_3353 | -
IMPtex: IMP transport via diffusion (extracellular to periplasm) | IMP [extracellular space] <=> IMP [periplasm] | several | - | ECH74115_0286 or ECH74115_1090 or ECH74115_3353 | -
INDOLEtex: Indole transport via diffusion (extracellular to periplasm) | Indole [extracellular space] <=> Indole [periplasm] | several | - | ECH74115_0286 or ECH74115_1090 or ECH74115_3353 | -
INSTtex: inositol transport via diffusion (extracellular to periplasm) | myo-Inositol [extracellular space] <=> myo-Inositol [periplasm] | several | - | ECH74115_0286 or ECH74115_1090 or ECH74115_3353 | -
ISETACtex: isethionate transport via diffusion (extracellular to periplasm) | Isethionic acid [extracellular space] <=> Isethionic acid [periplasm] | several | - | ECH74115_0286 or ECH74115_1090 or ECH74115_3353 | -
Ktex: potassium transport via diffusion (extracellular to periplasm) | potassium [extracellular space] <=> potassium [periplasm] | several | - | ECH74115_0286 or ECH74115_1090 or ECH74115_3353 | -
L-LACtex: L-lactate transport via diffusion (extracellular to periplasm) | L-Lactate [extracellular space] <=> L-Lactate [periplasm] | several | - | ECH74115_1090 or ECH74115_3353 or ECH74115_0286 | -
LALADGLUtex: L-alanyl-D-glutamate transport via diffusion (extracellular to periplasm) | L-alanine-D-glutamate [extracellular space] <=> L-alanine-D-glutamate [periplasm] | several | - | ECH74115_3353 or ECH74115_0286 or ECH74115_1090 | -
LALALGLUtex: L-alanyl-L-glutamate transport via diffusion (extracellular to periplasm) | L-alanine-L-glutamate [extracellular space] <=> L-alanine-L-glutamate [periplasm] | several | - | ECH74115_3353 or ECH74115_0286 or ECH74115_1090 | -
LCTStex: Lactose transport via diffusion (extracellular to periplasm) | Lactose [extracellular space] <=> Lactose [periplasm] | several | - | ECH74115_0286 or ECH74115_1090 or ECH74115_3353 | -
LEUtex: L-leucine transport via diffusion (extracellular to periplasm) | L-Leucine [extracellular space] <=> L-Leucine [periplasm] | several | - | ECH74115_0286 or ECH74115_1090 or ECH74115_3353 | -
LIPOtex: lipoate transport via diffusion (extracellular to periplasm) | Lipoate [extracellular space] <=> Lipoate [periplasm] | several | - | ECH74115_3353 or ECH74115_1090 or ECH74115_0286 | -
LYStex: L-lysine transport via diffusion (extracellular to periplasm) | L-Lysine [extracellular space] <=> L-Lysine [periplasm] | several | - | ECH74115_0286 or ECH74115_1090 or ECH74115_3353 | -
LYXtex: L-Lyxose transport via diffusion (extracellular to periplasm) | L-Lyxose [extracellular space] <=> L-Lyxose [periplasm] | several | - | ECH74115_0286 or ECH74115_1090 or ECH74115_3353 | -
MALDtex: D-Malate transport via diffusion (extracellular to periplasm) | D-Malate [extracellular space] <=> D-Malate [periplasm] | several | - | ECH74115_3353 or ECH74115_0286 or ECH74115_1090 | -
MALtex: Malate transport via diffusion (extracellular to periplasm) | L-Malate [extracellular space] <=> L-Malate [periplasm] | several | - | ECH74115_0286 or ECH74115_1090 or ECH74115_3353 | -
MAN6Ptex: Mannose 6-phosphate transport via diffusion (extracellular to periplasm) | D-Mannose 6-phosphate [extracellular space] <=> D-Mannose 6-phosphate [periplasm] | several | - | ECH74115_0286 or ECH74115_1090 or ECH74115_3353 | -
MANGLYCtex: 2-O-alpha-mannosyl-D-glycerate transport via diffusion (extracellular to periplasm) | 2(alpha-D-Mannosyl)-D-glycerate [extracellular space] <=> 2(alpha-D-Mannosyl)-D-glycerate [periplasm] | several | - | ECH74115_0286 or ECH74115_1090 or ECH74115_3353 | -
MANtex: D-mannose transport via diffusion (extracellular to periplasm) | D-Mannose [extracellular space] <=> D-Mannose [periplasm] | several | - | ECH74115_0286 or ECH74115_1090 or ECH74115_3353 | -
MELIBtex: melibiose transport via diffusion (extracellular to periplasm) | Melibiose [extracellular space] <=> Melibiose [periplasm] | several | - | ECH74115_0286 or ECH74115_1090 or ECH74115_3353 | -
MEOHtex: Methanol transport via diffusion (extracellular to periplasm) | Methanol [extracellular space] <=> Methanol [periplasm] | several | - | ECH74115_1090 or ECH74115_3353 or ECH74115_0286 | -
METDtex: D-methionine transport via diffusion (extracellular to periplasm) | D-Methionine [extracellular space] <=> D-Methionine [periplasm] | several | - | ECH74115_0286 or ECH74115_1090 or ECH74115_3353 | -
METSOX1tex: L-methionine S-oxide diffusion (extracellular) | L-Methionine Sulfoxide [extracellular space] <=> L-Methionine Sulfoxide [periplasm] | several | - | ECH74115_0286 or ECH74115_1090 or ECH74115_3353 | -
METSOX2tex: L-methionine R-oxide diffusion (extracellular) | L-methionine-R-sulfoxide [extracellular space] <=> L-methionine-R-sulfoxide [periplasm] | several | - | ECH74115_0286 or ECH74115_1090 or ECH74115_3353 | -
METtex: L-methionine transport via diffusion (extracellular to periplasm) | L-Methionine [extracellular space] <=> L-Methionine [periplasm] | several | - | ECH74115_0286 or ECH74115_1090 or ECH74115_3353 | -
MG2tex: magnesium (Mg+2) transport via diffusion (extracellular to periplasm) | magnesium [extracellular space] <=> magnesium [periplasm] | several | - | ECH74115_0286 or ECH74115_1090 or ECH74115_3353 | -
MINCYCtex: Minocycline transport via diffusion (extracellular to periplasm) | minocycline [extracellular space] <=> minocycline [periplasm] | several | - | ECH74115_3353 or ECH74115_1090 or ECH74115_0286 | -
MMETtex: S-methyl-L-methionine transport via diffusion (extracellular to periplasm) | S-Methyl-L-methionine [extracellular space] <=> S-Methyl-L-methionine [periplasm] | several | - | ECH74115_0286 or ECH74115_1090 or ECH74115_3353 | -
MNLtex: mannitol transport via diffusion (extracellular to periplasm) | D-Mannitol [extracellular space] <=> D-Mannitol [periplasm] | several | - | ECH74115_0286 or ECH74115_1090 or ECH74115_3353 | -
MNtex: Manganese (Mn+2) transport via diffusion (extracellular to periplasm) | Mn2+ [extracellular space] <=> Mn2+ [periplasm] | several | - | ECH74115_0286 or ECH74115_1090 or ECH74115_3353 | -
MOBDtex: molybdate transport via diffusion (extracellular to periplasm) | Molybdate [extracellular space] <=> Molybdate [periplasm] | several | - | ECH74115_0286 or ECH74115_1090 or ECH74115_3353 | -
MSO3tex: methanesulfonate transport via diffusion (extracellular to periplasm) | methanesulfonate [extracellular space] <=> methanesulfonate [periplasm] | several | - | ECH74115_0286 or ECH74115_1090 or ECH74115_3353 | -
N2Otex: nitrious oxide transport via diffusion (extracellular to periplasm) | Nitrous oxide [extracellular space] <=> Nitrous oxide [periplasm] | several | - | ECH74115_0286 or ECH74115_1090 or ECH74115_3353 | -
NACtex: Nicotinic acid transport via diffusion (extracellular to periplasm) | Nicotinate [extracellular space] <=> Nicotinate [periplasm] | several | - | ECH74115_0286 or ECH74115_1090 or ECH74115_3353 | -
NAtex: sodium transport via diffusion (extracellular to periplasm) | Sodium [extracellular space] <=> Sodium [periplasm] | several | - | ECH74115_0286 or ECH74115_1090 or ECH74115_3353 | -
NH4tex: ammonia transport via diffusion (extracellular to periplasm) | Ammonium [extracellular space] <=> Ammonium [periplasm] | several | - | ECH74115_0286 or ECH74115_1090 or ECH74115_3353 | -
NI2tex: nickel transport via diffusion (extracellular to periplasm) | nickel [extracellular space] <=> nickel [periplasm] | several | - | ECH74115_0286 or ECH74115_1090 or ECH74115_3353 | -
NMNtex: NMN transport via diffusion (extracellular to periplasm) | NMN [extracellular space] <=> NMN [periplasm] | several | - | ECH74115_0286 or ECH74115_1090 or ECH74115_3353 | -
NO2tex: nitrite transport via diffusion (extracellular to periplasm) | Nitrite [extracellular space] <=> Nitrite [periplasm] | several | - | ECH74115_0286 or ECH74115_1090 or ECH74115_3353 | -
NO3tex: nitrate transport via diffusion (extracellular to periplasm) | Nitrate [extracellular space] <=> Nitrate [periplasm] | several | - | ECH74115_0286 or ECH74115_1090 or ECH74115_3353 | -
NOtex: nitric oxide transport via diffusion (extracellular to periplasm) | Nitric oxide [extracellular space] <=> Nitric oxide [periplasm] | several | - | ECH74115_0286 or ECH74115_1090 or ECH74115_3353 | -
O2Stex: superoxide anion transport via diffusion (extracellular to periplasm) | Superoxide anion [extracellular space] <=> Superoxide anion [periplasm] | several | - | ECH74115_3353 or ECH74115_0286 or ECH74115_1090 | -
O2tex: oxygen transport via diffusion (extracellular to periplasm) | O2 [extracellular space] <=> O2 [periplasm] | several | - | ECH74115_0286 or ECH74115_1090 or ECH74115_3353 | -
OCTAtex: Octanoate transport via diffusion (extracellular to periplasm) | octanoate (n-C8:0) [extracellular space] <=> octanoate (n-C8:0) [periplasm] | several | - | ECH74115_0286 or ECH74115_1090 or ECH74115_3353 | -
ORNtex: ornithine transport via diffusion (extracellular to periplasm) | Ornithine [extracellular space] <=> Ornithine [periplasm] | several | - | ECH74115_0286 or ECH74115_1090 or ECH74115_3353 | -
OROTtex: Orotate transport via diffusion (extracellular to periplasm) | Orotate [extracellular space] <=> Orotate [periplasm] | several | - | ECH74115_3353 or ECH74115_1090 or ECH74115_0286 | -
PACALDtex: phenethylacetaldehyde transport via diffusion (extracellular to periplasm) | Phenylacetaldehyde [extracellular space] <=> Phenylacetaldehyde [periplasm] | several | - | ECH74115_0286 or ECH74115_1090 or ECH74115_3353 | -
PEAMNtex: phenethylamine transport via diffusion (extracellular to periplasm) | Phenethylamine [extracellular space] <=> Phenethylamine [periplasm] | several | - | ECH74115_0286 or ECH74115_1090 or ECH74115_3353 | -
PHEtex: L-phenylalanine transport via diffusion (extracellular to periplasm) | L-Phenylalanine [extracellular space] <=> L-Phenylalanine [periplasm] | several | - | ECH74115_0286 or ECH74115_1090 or ECH74115_3353 | -
PItex: phosphate transport via diffusion (extracellular to periplasm) | Phosphate [extracellular space] <=> Phosphate [periplasm] | several | - | ECH74115_0286 or ECH74115_1090 or ECH74115_3353 | -
PNTOtex: Pantothenate transport via diffusion (extracellular to periplasm) | (R)-Pantothenate [extracellular space] <=> (R)-Pantothenate [periplasm] | several | - | ECH74115_0286 or ECH74115_1090 or ECH74115_3353 | -
PPALtex: propanal transport via diffusion (extracellular to periplasm) | Propanal [extracellular space] <=> Propanal [periplasm] | several | - | ECH74115_0286 or ECH74115_1090 or ECH74115_3353 | -
PPAtex: propionate transport via diffusion | Propionate (n-C3:0) [extracellular space] <=> Propionate (n-C3:0) [periplasm] | several | - | ECH74115_1090 or ECH74115_3353 or ECH74115_0286 | -
PPPNtex: 3-phenylpropionate transport via diffusion (extracellular to periplasm) | Phenylpropanoate [extracellular space] <=> Phenylpropanoate [periplasm] | several | - | ECH74115_0286 or ECH74115_1090 or ECH74115_3353 | -
PPTtex: Phosphonate transport via diffusion (extracellular to periplasm) | Phosphonate [extracellular space] <=> Phosphonate [periplasm] | several | - | ECH74115_0286 or ECH74115_1090 or ECH74115_3353 | -
PROGLYtex: L-Prolinylglycine transport via diffusion (extracellular to periplasm) | L-Prolinylglycine [extracellular space] <=> L-Prolinylglycine [periplasm] | several | - | ECH74115_0286 or ECH74115_1090 or ECH74115_3353 | -
PROtex: L-proline transport via diffusion (extracellular to periplasm) | L-Proline [extracellular space] <=> L-Proline [periplasm] | several | - | ECH74115_3353 or ECH74115_0286 or ECH74115_1090 | -
PSCLYStex: psicoselysine transporter via diffusion (extracellular) | psicoselysine [extracellular space] <=> psicoselysine [periplasm] | several | - | ECH74115_3353 or ECH74115_0286 or ECH74115_1090 | -
PSERtex: phospho-L-serine transport via diffusion (extracellular to periplasm) | O-Phospho-L-serine [extracellular space] <=> O-Phospho-L-serine [periplasm] | several | - | ECH74115_0286 or ECH74115_1090 or ECH74115_3353 | -
PTRCtex: putrescine transport via diffusion (extracellular to periplasm) | Putrescine [extracellular space] <=> Putrescine [periplasm] | several | - | ECH74115_0286 or ECH74115_1090 or ECH74115_3353 | -
PYDAMtex: pyridoxamine transport via diffusion (extracellular) | Pyridoxamine [extracellular space] <=> Pyridoxamine [periplasm] | several | - | ECH74115_3353 or ECH74115_1090 or ECH74115_0286 | -
PYDXNtex: pyridoxine transport via diffusion (extracellular) | Pyridoxine [extracellular space] <=> Pyridoxine [periplasm] | several | - | ECH74115_3353 or ECH74115_1090 or ECH74115_0286 | -
PYDXtex: pyridoxal transport via diffusion (extracellular) | Pyridoxal [extracellular space] <=> Pyridoxal [periplasm] | several | - | ECH74115_3353 or ECH74115_1090 or ECH74115_0286 | -
PYRtex: pyruvate transport via diffusion (extracellular to periplasm) | Pyruvate [extracellular space] <=> Pyruvate [periplasm] | several | - | ECH74115_0286 or ECH74115_1090 or ECH74115_3353 | -
QUIN2tex: Quinate transport via diffusion (extracellular to periplasm) | Quinate [extracellular space] <=> Quinate [periplasm] | several | - | ECH74115_3353 or ECH74115_0286 or ECH74115_1090 | -
R5Ptex: Ribose 5-phosphate transport via diffusion (extracellular to periplasm) | alpha-D-Ribose 5-phosphate [extracellular space] <=> alpha-D-Ribose 5-phosphate [periplasm] | several | - | ECH74115_0286 or ECH74115_1090 or ECH74115_3353 | -
RIBtex: ribose transport via diffusion (extracellular to periplasm) | D-Ribose [extracellular space] <=> D-Ribose [periplasm] | several | - | ECH74115_0286 or ECH74115_1090 or ECH74115_3353 | -
RMNtex: L-rhamnose transport via diffusion (extracellular to periplasm) | L-Rhamnose [extracellular space] <=> L-Rhamnose [periplasm] | several | - | ECH74115_3353 or ECH74115_0286 or ECH74115_1090 | -
SBTtex: D-sorbitol transport via diffusion (extracellular to periplasm) | D-Sorbitol [extracellular space] <=> D-Sorbitol [periplasm] | several | - | ECH74115_0286 or ECH74115_1090 or ECH74115_3353 | -
SELtex: selenate transport via diffusion (extracellular to periplasm) | Selenate [extracellular space] <=> Selenate [periplasm] | several | - | ECH74115_1090 or ECH74115_3353 or ECH74115_0286 | -
SERtex: L-serine transport via diffusion (extracellular to periplasm) | L-Serine [extracellular space] <=> L-Serine [periplasm] | several | - | ECH74115_0286 or ECH74115_1090 or ECH74115_3353 | -
SKMtex: shikimate transport via diffusion (extracellular to periplasm) | Shikimate [extracellular space] <=> Shikimate [periplasm] | several | - | ECH74115_0286 or ECH74115_1090 or ECH74115_3353 | -
SLNTtex: selenite transport via diffusion (extracellular to periplasm) | selenite [extracellular space] <=> selenite [periplasm] | several | - | ECH74115_1090 or ECH74115_3353 or ECH74115_0286 | -
SO2tex: SO2 transport via diffusion (extracellular to periplasm) | sulfur dioxide [extracellular space] <=> sulfur dioxide [periplasm] | several | - | ECH74115_0286 or ECH74115_1090 or ECH74115_3353 | -
SO3tex: sulfite transport via diffusion (extracellular to periplasm) | Sulfite [extracellular space] <=> Sulfite [periplasm] | several | - | ECH74115_0286 or ECH74115_1090 or ECH74115_3353 | -
SO4tex: sulfate transport via diffusion (extracellular to periplasm) | Sulfate [extracellular space] <=> Sulfate [periplasm] | several | - | ECH74115_0286 or ECH74115_1090 or ECH74115_3353 | -
SPMDtex: spermidine transport via diffusion (extracellular to periplasm) | Spermidine [extracellular space] <=> Spermidine [periplasm] | several | - | ECH74115_0286 or ECH74115_1090 or ECH74115_3353 | -
SUCCtex: succinate transport via diffusion (extracellular to periplasm) | Succinate [extracellular space] <=> Succinate [periplasm] | several | - | ECH74115_0286 or ECH74115_1090 or ECH74115_3353 | -
SUCRtex: sucrose transport transport via diffusion (extracellular to periplasm) | Sucrose [extracellular space] <=> Sucrose [periplasm] | several | - | ECH74115_0286 or ECH74115_1090 or ECH74115_3353 | -
SULFACtex: sulfoaceate transport via diffusion (extracellular to periplasm) | sulfoacetate [extracellular space] <=> sulfoacetate [periplasm] | several | - | ECH74115_3353 or ECH74115_0286 or ECH74115_1090 | -
TARTRDtex: D-tartrate transport via diffusion (extracellular to periplasm) | D-tartrate [extracellular space] <=> D-tartrate [periplasm] | several | - | ECH74115_3353 or ECH74115_0286 or ECH74115_1090 | -
TARTRtex: Tartrate transport via diffusion (extracellular to periplasm) | L-tartrate [extracellular space] <=> L-tartrate [periplasm] | several | - | ECH74115_0286 or ECH74115_1090 or ECH74115_3353 | -
TAURtex: taurine transport via diffusion (extracellular to periplasm) | Taurine [extracellular space] <=> Taurine [periplasm] | several | - | ECH74115_0286 or ECH74115_1090 or ECH74115_3353 | -
TCYNTtex: Thiocyanate transport via diffusion (extracellular to periplasm) | Thiocyanate [extracellular space] <=> Thiocyanate [periplasm] | several | - | ECH74115_0286 or ECH74115_1090 or ECH74115_3353 | -
THMDtex: thymidine transport via diffusion (extracellular to periplasm) | Thymidine [extracellular space] <=> Thymidine [periplasm] | several | - | ECH74115_0286 or ECH74115_1090 or ECH74115_3353 | -
THMtex: Thiamine transport via diffusion (extracellular to periplasm) | Thiamin [extracellular space] <=> Thiamin [periplasm] | several | - | ECH74115_0286 or ECH74115_1090 or ECH74115_3353 | -
THRPtex: phospho-L-threonine transport via diffusion (extracellular to periplasm) | L-Threonine O-3-phosphate [extracellular space] <=> L-Threonine O-3-phosphate [periplasm] | several | - | ECH74115_0286 or ECH74115_1090 or ECH74115_3353 | -
THRtex: L-threonine transport via diffusion (extracellular to periplasm) | L-Threonine [extracellular space] <=> L-Threonine [periplasm] | several | - | ECH74115_0286 or ECH74115_1090 or ECH74115_3353 | -
THYMtex: thymine transport via diffusion (extracellular to periplasm) | Thymine [extracellular space] <=> Thymine [periplasm] | several | - | ECH74115_1090 or ECH74115_3353 or ECH74115_0286 | -
TMAOtex: Trimethylamine N-oxide transport via diffusion (extracellular to periplasm) | Trimethylamine N-oxide [extracellular space] <=> Trimethylamine N-oxide [periplasm] | several | - | ECH74115_0286 or ECH74115_1090 or ECH74115_3353 | -
TMAtex: Trimethylamine transport via diffusion (extracellular to periplasm) | trimethylamine [extracellular space] <=> trimethylamine [periplasm] | several | - | ECH74115_0286 or ECH74115_1090 or ECH74115_3353 | -
TREtex: trehalose transport via diffusion (extracellular to periplasm) | Trehalose [extracellular space] <=> Trehalose [periplasm] | several | - | ECH74115_0286 or ECH74115_1090 or ECH74115_3353 | -
TRPtex: L-tryptophan transport via diffusion (extracellular to periplasm) | L-Tryptophan [extracellular space] <=> L-Tryptophan [periplasm] | several | - | ECH74115_0286 or ECH74115_1090 or ECH74115_3353 | -
TSULtex: thiosulfate transport via diffusion (extracellular to periplasm) | Thiosulfate [extracellular space] <=> Thiosulfate [periplasm] | several | - | ECH74115_0286 or ECH74115_1090 or ECH74115_3353 | -
TTRCYCtex: Tetracycline transport via diffusion (extracellular to periplasm) | tetracycline [extracellular space] <=> tetracycline [periplasm] | several | - | ECH74115_3353 or ECH74115_1090 or ECH74115_0286 | -
TUNGStex: tungstate transport via diffusion (extracellular to periplasm) | tungstate [extracellular space] <=> tungstate [periplasm] | several | - | ECH74115_3353 or ECH74115_0286 or ECH74115_1090 | -
TYMtex: tyramine transport via diffusion (extracellular to periplasm) | Tyramine [extracellular space] <=> Tyramine [periplasm] | several | - | ECH74115_0286 or ECH74115_1090 or ECH74115_3353 | -
TYRPtex: phopho-L-tyrosine transport via diffusion (extracellular to periplasm) | Phosphotyrosine [extracellular space] <=> Phosphotyrosine [periplasm] | several | - | ECH74115_3353 or ECH74115_0286 or ECH74115_1090 | -
TYRtex: L-tyrosine transport via diffusion (extracellular to periplasm) | L-Tyrosine [extracellular space] <=> L-Tyrosine [periplasm] | several | - | ECH74115_0286 or ECH74115_1090 or ECH74115_3353 | -
UACGAMtex: UDP-N-acetyl-D-glucosamine transport via diffusion (extracellular to periplasm) | UDP-N-acetyl-D-glucosamine [extracellular space] <=> UDP-N-acetyl-D-glucosamine [periplasm] | several | - | ECH74115_0286 or ECH74115_1090 or ECH74115_3353 | -
UDPACGALtex: UDP-N-acetyl-D-galactosamine transport via diffusion (extracellular to periplasm) | UDP-N-acetyl-D-galactosamine [extracellular space] <=> UDP-N-acetyl-D-galactosamine [periplasm] | several | - | ECH74115_0286 or ECH74115_1090 or ECH74115_3353 | -
UDPGALtex: UDPgalactose transport via diffusion (extracellular to periplasm) | UDPgalactose [extracellular space] <=> UDPgalactose [periplasm] | several | - | ECH74115_0286 or ECH74115_1090 or ECH74115_3353 | -
UDPGLCURtex: UDP-D-glucuronate transport via diffusion (extracellular to periplasm) | UDP-D-glucuronate [extracellular space] <=> UDP-D-glucuronate [periplasm] | several | - | ECH74115_0286 or ECH74115_1090 or ECH74115_3353 | -
UDPGtex: UDPglucose transport via diffusion (extracellular to periplasm) | UDPglucose [extracellular space] <=> UDPglucose [periplasm] | several | - | ECH74115_0286 or ECH74115_1090 or ECH74115_3353 | -
UMPtex: UMP transport via diffusion (extracellular to periplasm) | UMP [extracellular space] <=> UMP [periplasm] | several | - | ECH74115_1090 or ECH74115_3353 or ECH74115_0286 | -
URAtex: uracil transport via diffusion (extracellular to periplasm) | Uracil [extracellular space] <=> Uracil [periplasm] | several | - | ECH74115_0286 or ECH74115_1090 or ECH74115_3353 | -
UREAtex: Urea transport via diffusion (extracellular to periplasm) | Urea [extracellular space] <=> Urea [periplasm] | several | - | ECH74115_0286 or ECH74115_1090 or ECH74115_3353 | -
VALtex: L-valine transport via diffusion (extracellular to periplasm) | L-Valine [extracellular space] <=> L-Valine [periplasm] | several | - | ECH74115_0286 or ECH74115_1090 or ECH74115_3353 | -
XANtex: xanthine transport via diffusion (extracellular to periplasm) | Xanthine [extracellular space] <=> Xanthine [periplasm] | several | - | ECH74115_0286 or ECH74115_1090 or ECH74115_3353 | -
XMPtex: XMP transport via diffusion (extracellular to periplasm) | Xanthosine 5'-phosphate [extracellular space] <=> Xanthosine 5'-phosphate [periplasm] | several | - | ECH74115_0286 or ECH74115_1090 or ECH74115_3353 | -
XTSNtex: xanthosine transport via diffusion (extracellular to periplasm) | Xanthosine [extracellular space] <=> Xanthosine [periplasm] | several | - | ECH74115_0286 or ECH74115_1090 or ECH74115_3353 | -
XYLUtex: L-xylulose transport via diffusion (extracellular to periplasm) | L-Xylulose [extracellular space] <=> L-Xylulose [periplasm] | several | - | ECH74115_0286 or ECH74115_1090 or ECH74115_3353 | -
XYLtex: D-xylose transport via diffusion (extracellular to periplasm) | D-Xylose [extracellular space] <=> D-Xylose [periplasm] | several | - | ECH74115_0286 or ECH74115_1090 or ECH74115_3353 | -
Zn2tex: zinc (Zn+2) transport via diffusion (extracellular to periplasm) | Zinc [extracellular space] <=> Zinc [periplasm] | several | - | ECH74115_0286 or ECH74115_1090 or ECH74115_3353 | -
DARBtex: D-arabinose transport via diffusion (extracellular to periplasm) | D-Arabinose [extracellular space] <=> D-Arabinose [periplasm] | several | - | ECH74115_0286 or ECH74115_1090 or ECH74115_3353 | -